Organism: Mus musculus
Category: Metabolite Pathway / Metabolic

## Summary
A triglyceride (TG, triacylglycerol, TAG, or triacylglyceride) is an ester derived from glycerol and three fatty acids. Triglycerides are the main constituents of body fat in humans and other animals, as well as vegetable fat. They are also present in the blood to enable the bidirectional transference of adipose fat and blood glucose from the liver, and are a major component of human skin oils. (Wikipedia) De novo biosynthesis of triglycerides is also known as the phosphatidic acid pathway, and it is mainly associated with the liver and adipose tissue. All membrane-localized enzymes are coloured dark green in the image. First, dihydroxyacetone phosphate (or glycerone phosphate) from glycolysis is used by the cytosolic enzyme glycerol-3-phosphate dehydrogenase [NAD(+)] to synthesize sn-glycerol 3-phosphate. Second, the mitochondrial outer membrane enzyme glycerol-3-phosphate acyltransferase esterifies an acyl-group to the sn-1 position of sn-glycerol 3-phosphate to form 1-acyl-sn-glycerol 3-phosphate (lysophosphatidic acid or LPA). The next three steps are localized to the endoplasmic reticulum membrane. The enzyme 1-acyl-sn-glycerol-3-phosphate acyltransferase converts LPA into phosphatidic acid (1,2-diacyl-sn-glycerol 3-phosphate) by esterifying an acyl-group to the sn-2 position of the glycerol backbone. Next, magnesium-dependent phosphatidate phosphatase catalyzes the conversion of phosphatidic acid into diacylglycerol. Last, the enzyme diacylglycerol O-acyltransferase synthesizes triacylglycerol from diacylglycerol and a fatty acyl-CoA.

## Proteins
Glycerol-3-phosphate dehydrogenase [NAD(+)], cytoplasmic (Gpd1, P13707); Glycerol-3-phosphate dehydrogenase [NAD(+)], cytoplasmic (Gpd1, Q5DTS5); Glycerol-3-phosphate acyltransferase; 1-acyl-sn-glycerol-3-phosphate acyltransferase

## Genes in the diagram
Gpam, Agpat1, Lpin1, Dgat1

## Metabolites
Coenzyme A; DG(20:3(5Z,8Z,11Z)/20:4(8Z,11Z,14Z,17Z)/0:0); Dihydroxyacetone phosphate; Eicosatetraenoyl-CoA; Glycerol 3-phosphate; Hydrogen Ion; LysoPA(20:3(5Z,8Z,11Z)/0:0); Meadoyl-CoA; NAD; NADH; PA(20:3(5Z,8Z,11Z)/20:4(8Z,11Z,14Z,17Z)); Phosphate; TG(20:3(5Z,8Z,11Z)/20:4(8Z,11Z,14Z,17Z)/18:3(9Z,12Z,15Z)); Water; α-Linolenoyl-CoA

## Reactions among these elements
1. Dihydroxyacetone phosphate + NADH => Glycerol 3-phosphate + NAD; catalyst: Glycerol-3-phosphate dehydrogenase [NAD(+)], cytoplasmic (Gpd1)
2. Meadoyl-CoA + Glycerol 3-phosphate => Coenzyme A + LysoPA(20:3(5Z,8Z,11Z)/0:0); catalyst: Glycerol-3-phosphate acyltransferase (Gpam)
3. LysoPA(20:3(5Z,8Z,11Z)/0:0) + Eicosatetraenoyl-CoA => Coenzyme A + PA(20:3(5Z,8Z,11Z)/20:4(8Z,11Z,14Z,17Z)); catalyst: 1-Acyl-sn-glycerol-3-phosphate acyltransferase (Agpat2)
4. PA(20:3(5Z,8Z,11Z)/20:4(8Z,11Z,14Z,17Z)) + Water => DG(20:3(5Z,8Z,11Z)/20:4(8Z,11Z,14Z,17Z)/0:0) + Phosphate; catalyst: Phosphatidate phosphatase (Lpin1)
5. DG(20:3(5Z,8Z,11Z)/20:4(8Z,11Z,14Z,17Z)/0:0) + α-Linolenoyl-CoA => TG(20:3(5Z,8Z,11Z)/20:4(8Z,11Z,14Z,17Z)/18:3(9Z,12Z,15Z)) + Coenzyme A; catalyst: Diacylglycerol O-acyltransferase

## References
PMID 3027100, PMID 3755721, PMID 3015943, PMID 1721057, PMID 16682971, PMID 16141072, PMID 9299423, PMID 14656967, PMID 15367102, PMID 11792863, PMID 11138012, PMID 9789033

Pathway: De Novo Triacylglycerol Biosynthesis TG(20:3(5Z,8Z,11Z)/20:4(8Z,11Z,14Z,17Z)/18:3(9Z,12Z,15Z)) (SMP0136728)